AGORA2 Staphylococcus aureus subsp aureus IS 3: Transport, extracellular (part 2 of 2)
Organism: Staphylococcus aureus subsp aureus IS 3
184 reactions and 146 genes.

88. Glycyl-L-phenylalanine transport via ABC system
   ATP [cytosol] + Glycylphenylalanine [extracellular space] + H2O [cytosol] -> ADP [cytosol] + Glycylphenylalanine [cytosol] + H+ [cytosol] + phosphate [cytosol]
   Genes: (IS3_RS14375 or IS3_RS14355) or (IS3_RS14345 or IS3_RS14385) or (IS3_RS14360 or IS3_RS14380) or IS3_RS03990 or (IS3_RS11510 or IS3_RS14365 or IS3_RS14370)
   MetaNetX MNXR29610

89. Glycyl-L-proline transport via ABC system
   ATP [cytosol] + Glycylproline [extracellular space] + H2O [cytosol] -> ADP [cytosol] + Glycylproline [cytosol] + H+ [cytosol] + phosphate [cytosol]
   Genes: (IS3_RS14375 or IS3_RS14355) or (IS3_RS14385 or IS3_RS14345) or (IS3_RS14360 or IS3_RS14380) or IS3_RS03990 or (IS3_RS14370 or IS3_RS14365 or IS3_RS11510)
   MetaNetX MNXR27780

90. Glycyl-L-tyrosine transport via ABC system
   ATP [cytosol] + Glycyl-L-tyrosine [extracellular space] + H2O [cytosol] -> ADP [cytosol] + Glycyl-L-tyrosine [cytosol] + H+ [cytosol] + phosphate [cytosol]
   Genes: (IS3_RS14355 or IS3_RS14375) or (IS3_RS14385 or IS3_RS14345) or (IS3_RS14360 or IS3_RS14380) or IS3_RS03990 or (IS3_RS14370 or IS3_RS11510 or IS3_RS14365)
   MetaNetX MNXR29611

91. Glycine Reversible Transport via Proton Symport
   Glycine [extracellular space] + H+ [extracellular space] <-> Glycine [cytosol] + H+ [cytosol]
   Genes: 904775.3.44_7.peg or 904775.3.883_7.peg
   MetaNetX MNXR100368

92. H2O Transport via Diffusion
   H2O [extracellular space] <-> H2O [cytosol]
   MetaNetX MNXR98641

93. h2s transport (diffusion)
   Hydrogen sulfide [extracellular space] <-> Hydrogen sulfide [cytosol]
   MetaNetX MNXR31666

94. Heme transport via ABC system, EC 3.6.3.41
   ATP [cytosol] + H2O [cytosol] + Protoheme [extracellular space] -> ADP [cytosol] + H+ [cytosol] + Protoheme [cytosol] + phosphate [cytosol]
   Genes: (IS3_RS14715 or IS3_RS12340 or IS3_RS14130) and IS3_RS12335 and IS3_RS12330
   MetaNetX MNXR76153

95. Mercury (Hg+2) ABC transporter
   ATP [cytosol] + H2O [cytosol] + Hg2+ [cytosol] -> ADP [cytosol] + H+ [cytosol] + Hg2+ [extracellular space] + phosphate [cytosol]
   Genes: IS3_RS04460
   MetaNetX MNXR2956

96. Transport of L-Histidine by Y+ Transporter
   L-histidine [cytosol] <-> L-histidine [extracellular space]
   Genes: 904775.3.738_16.peg

97. L-isoleucine reversible transport via proton symport
   H+ [extracellular space] + L-isoleucine [extracellular space] <-> H+ [cytosol] + L-isoleucine [cytosol]
   Genes: IS3_RS05195 or IS3_RS15070 or IS3_RS11150
   MetaNetX MNXR3095

98. Transport of L-Isoleucine  via Sodium Symport
   L-isoleucine [extracellular space] + Sodium [extracellular space] -> L-isoleucine [cytosol] + Sodium [cytosol]
   Genes: 904775.3.1387_27.peg or 904775.3.292_27.peg
   MetaNetX MNXR100823

99. Inosine Transport in via Proton Symport, Reversible
   H+ [extracellular space] + Inosine [extracellular space] <-> H+ [cytosol] + Inosine [cytosol]
   Genes: IS3_RS13425
   MetaNetX MNXR100850

100. Lactose transport via PEP:Pyr PTS, EC 2.8.3.1
   Lactose [extracellular space] + Phosphoenolpyruvate [cytosol] -> Lactose 6-phosphate [cytosol] + Pyruvate [cytosol]
   Genes: IS3_RS13525 or IS3_RS13525
   MetaNetX MNXR3198

101. L-leucine reversible transport via proton symport
   H+ [extracellular space] + L-leucine [extracellular space] <-> H+ [cytosol] + L-leucine [cytosol]
   Genes: IS3_RS11150 or IS3_RS05195 or IS3_RS15070
   MetaNetX MNXR3223

102. Transport of L-Leucine via Sodium Symport
   L-leucine [extracellular space] + Sodium [extracellular space] -> L-leucine [cytosol] + Sodium [cytosol]
   Genes: 904775.3.1387_27.peg or 904775.3.292_27.peg
   MetaNetX MNXR101056

103. L-lysine transport out via proton antiport (cytoplasm to extracellular)
   H+ [extracellular space] + L-lysine [cytosol] -> H+ [cytosol] + L-lysine [extracellular space]
   Genes: IS3_RS18275

104. L-Lactate Reversible Transport via Proton Symport
   H+ [extracellular space] + L-lactate [extracellular space] <-> H+ [cytosol] + L-lactate [cytosol]
   Genes: IS3_RS07865 or IS3_RS07090
   MetaNetX MNXR101277

105. na1[c]/malate symporter
   L-malate [extracellular space] + Sodium [extracellular space] <-> L-malate [cytosol] + Sodium [cytosol]
   Genes: IS3_RS16015
   MetaNetX MNXR27594

106. L-malate reversible transport via proton symport
   H+ [extracellular space] + L-malate [extracellular space] <-> H+ [cytosol] + L-malate [cytosol]
   Genes: IS3_RS16015
   MetaNetX MNXR3409

107. maltohexaose transport via ABC system
   ATP [cytosol] + H2O [cytosol] + Maltohexaose [extracellular space] -> ADP [cytosol] + H+ [cytosol] + Maltohexaose [cytosol] + phosphate [cytosol]
   Genes: IS3_RS15215 or IS3_RS15220 or IS3_RS15205 or IS3_RS15210
   MetaNetX MNXR55687

108. Maltotriose transport via ABC system, EC 3.6.3
   ATP [cytosol] + H2O [cytosol] + maltotriose [extracellular space] -> ADP [cytosol] + H+ [cytosol] + maltotriose [cytosol] + phosphate [cytosol]
   Genes: IS3_RS15205 and IS3_RS15210 and IS3_RS15215 and IS3_RS15220
   MetaNetX MNXR55689

109. maltose transport via ABC system, EC 3.6.3.19
   ATP [cytosol] + H2O [cytosol] + Maltose [extracellular space] -> ADP [cytosol] + H+ [cytosol] + Maltose [cytosol] + phosphate [cytosol]
   Genes: IS3_RS15205 or IS3_RS15205 or (IS3_RS15215 and IS3_RS15210 and IS3_RS15220)
   MetaNetX MNXR3403

110. maltose transport via PEP:Pyr PTS
   Maltose [extracellular space] + Phosphoenolpyruvate [cytosol] -> Maltose 6-phosphate [cytosol] + Pyruvate [cytosol]
   Genes: unknown gene and IS3_RS13890 and IS3_RS11475 and IS3_RS11475
   MetaNetX MNXR3404

111. Mannose-6-phosphate transport via phosphate antiport
   D-Mannose 6-phosphate [extracellular space] + 2 phosphate [cytosol] -> D-Mannose 6-phosphate [cytosol] + 2 phosphate [extracellular space]
   Genes: IS3_RS15245
   MetaNetX MNXR3419

112. mannose transport via ABC transporter
   ATP [cytosol] + H2O [cytosol] + D-Mannose [extracellular space] -> ADP [cytosol] + H+ [cytosol] + D-Mannose [cytosol] + phosphate [cytosol]

113. D-mannose transport via PEP:Pyr PTS
   D-Mannose [extracellular space] + Phosphoenolpyruvate [cytosol] -> D-Mannose 6-phosphate [cytosol] + Pyruvate [cytosol]
   Genes: IS3_RS03690 and IS3_RS03690 and unknown gene and IS3_RS13890 and IS3_RS03690
   MetaNetX MNXR3429

114. L-methionyl-L-alanine transport via ABC system
   ATP [cytosol] + H2O [cytosol] + L-methionyl-L-alanine [extracellular space] -> ADP [cytosol] + H+ [cytosol] + L-methionyl-L-alanine [cytosol] + phosphate [cytosol]
   Genes: (IS3_RS14355 or IS3_RS14375) or (IS3_RS14385 or IS3_RS14345) or (IS3_RS14360 or IS3_RS14380) or IS3_RS03990 or (IS3_RS14370 or IS3_RS11510 or IS3_RS14365)
   MetaNetX MNXR79907

115. D-methionine transport via ABC system
   ATP [cytosol] + H2O [cytosol] + D-Methionine [extracellular space] -> ADP [cytosol] + H+ [cytosol] + D-Methionine [cytosol] + phosphate [cytosol]
   Genes: (IS3_RS18205 or IS3_RS10470) and unknown gene and (IS3_RS18200 or IS3_RS10465)
   MetaNetX MNXR3489

116. L-methionine S-oxide transport via ABC system
   ATP [cytosol] + H2O [cytosol] + L-Methionine Sulfoxide [extracellular space] -> ADP [cytosol] + H+ [cytosol] + L-Methionine Sulfoxide [cytosol] + phosphate [cytosol]
   Genes: unknown gene and (IS3_RS10470 or IS3_RS18205) and (IS3_RS18200 or IS3_RS10465)
   MetaNetX MNXR3496

117. L-methionine R-oxide transport via ABC system
   ATP [cytosol] + H2O [cytosol] + L-methionine-R-sulfoxide [extracellular space] -> ADP [cytosol] + H+ [cytosol] + L-methionine-R-sulfoxide [cytosol] + phosphate [cytosol]
   Genes: (IS3_RS10470 or IS3_RS18205) and unknown gene and (IS3_RS10465 or IS3_RS18200)
   MetaNetX MNXR27805

118. L-methionine transport via ABC system
   ATP [cytosol] + H2O [cytosol] + L-methionine [extracellular space] -> ADP [cytosol] + H+ [cytosol] + L-methionine [cytosol] + phosphate [cytosol]
   Genes: 904775.3.1257_23.peg or 904775.3.2322_26.peg or 904775.3.2324_28.peg or 904775.3.2734_23.peg
   MetaNetX MNXR3503

119. L-methionine reversible transport via proton symport
   H+ [extracellular space] + L-methionine [extracellular space] <-> H+ [cytosol] + L-methionine [cytosol]
   Genes: 904775.3.748.peg

120. Menaquinone Secretion/ Uptake (Menaquinone 8)
   Menaquinone 8 [cytosol] <-> Menaquinone 8 [extracellular space]

121. mannitol transport via PEP:Pyr PTS
   D-Mannitol [extracellular space] + Phosphoenolpyruvate [cytosol] -> D-Mannitol 1-phosphate [cytosol] + Pyruvate [cytosol]
   Genes: unknown gene and IS3_RS09415 and IS3_RS13890 and IS3_RS09425 and IS3_RS09415
   MetaNetX MNXR38088

122. manganese transport via ABC system, EC 3.6.3.35
   ATP [cytosol] + H2O [cytosol] + Mn2+ [extracellular space] -> ADP [cytosol] + H+ [cytosol] + Mn2+ [cytosol] + phosphate [cytosol]
   Genes: unknown gene and IS3_RS06865 and IS3_RS06855 and IS3_RS06860
   MetaNetX MNXR19986

123. manganese transport in via proton symport
   H+ [extracellular space] + Mn2+ [extracellular space] -> H+ [cytosol] + Mn2+ [cytosol]
   Genes: IS3_RS13780
   MetaNetX MNXR69476

124. Menaquinone 7 secretion
   Menaquinone 7 [cytosol] -> Menaquinone 7 [extracellular space]

125. Nicotinic acid transport by proton symport reversible
   H+ [cytosol] + Nicotinate [cytosol] <-> H+ [extracellular space] + Nicotinate [extracellular space]

126. sodium transport out via proton antiport
   H+ [extracellular space] + Sodium [cytosol] -> H+ [cytosol] + Sodium [extracellular space]
   Genes: (IS3_RS16430 or IS3_RS03825 or IS3_RS14275) or (IS3_RS15295 and (IS3_RS14275 or IS3_RS03825 or IS3_RS16430))

127. Nicotinamide transport by proton symport reversible
   H+ [cytosol] + Nicotinamide [cytosol] <-> H+ [extracellular space] + Nicotinamide [extracellular space]
   MetaNetX MNXR29121

128. Transport of Ammonium ion, EC 3.2.1.18
   Ammonium [extracellular space] <-> Ammonium [cytosol]
   MetaNetX MNXR82602

129. nickel transport via ABC system, EC 3.6.3.24
   ATP [cytosol] + H2O [cytosol] + nickel [extracellular space] -> ADP [cytosol] + H+ [cytosol] + nickel [cytosol] + phosphate [cytosol]
   Genes: IS3_RS16000
   MetaNetX MNXR19978

130. nitrate transport in via proton symport
   H+ [extracellular space] + Nitrate [extracellular space] -> H+ [cytosol] + Nitrate [cytosol]
   Genes: IS3_RS07975
   MetaNetX MNXR3846

131. nitrate transport in via nitrite antiport
   Nitrite [cytosol] + Nitrate [extracellular space] -> Nitrite [extracellular space] + Nitrate [cytosol]
   Genes: 904775.3.811_15.peg

132. O2 transport in via diffusion
   O2 [extracellular space] -> O2 [cytosol]

133. Lead (Pb+2) ABC transporter
   ATP [cytosol] + H2O [cytosol] + Lead [cytosol] -> ADP [cytosol] + H+ [cytosol] + Lead [extracellular space] + phosphate [cytosol]
   Genes: IS3_RS04460
   MetaNetX MNXR94339

134. pimelate transport via diffusion, reversible
   Pimelate [extracellular space] <-> Pimelate [cytosol]

135. phosphate transport via ABC system, EC 3.6.3.27
   ATP [cytosol] + H2O [cytosol] + phosphate [extracellular space] -> ADP [cytosol] + H+ [cytosol] + 2 phosphate [cytosol]
   Genes: IS3_RS05305 and IS3_RS05300 and IS3_RS05310 and IS3_RS05295
   MetaNetX MNXR4293

136. PIt6b irreversible
   H+ [extracellular space] + phosphate [extracellular space] -> H+ [cytosol] + phosphate [cytosol]
   Genes: IS3_RS13195

137. PIt7ir
   3 Sodium [extracellular space] + phosphate [extracellular space] -> 3 Sodium [cytosol] + phosphate [cytosol]
   Genes: IS3_RS07115

138. Pantothenate sodium symporter
   Sodium [extracellular space] + (R)-Pantothenate [extracellular space] -> Sodium [cytosol] + (R)-Pantothenate [cytosol]
   Genes: 904775.3.2437_1.peg
   MetaNetX MNXR103054

139. Diphosphate export via proton symport
   H+ [cytosol] + Diphosphate [cytosol] -> H+ [extracellular space] + Diphosphate [extracellular space]
   Genes: IS3_RS13195
   MetaNetX MNXR29077

140. Transport of Proline via Pat4
   L-proline [extracellular space] <-> L-proline [cytosol]
   Genes: IS3_RS12025
   MetaNetX MNXR4457

141. L proline transport in via proton symport
   H+ [extracellular space] + L-proline [extracellular space] -> H+ [cytosol] + L-proline [cytosol]
   Genes: IS3_RS12025

142. Na+/Proline-L Symporter
   Sodium [extracellular space] + L-proline [extracellular space] -> Sodium [cytosol] + L-proline [cytosol]
   Genes: IS3_RS16675
   MetaNetX MNXR103197

143. Putrescine-ABC transport, EC 3.6.3.31
   ATP [cytosol] + H2O [cytosol] + Putrescine [extracellular space] -> ADP [cytosol] + H+ [cytosol] + phosphate [cytosol] + Putrescine [cytosol]
   Genes: unknown gene and IS3_RS13800 and unknown genes and IS3_RS13795 and IS3_RS13805 and IS3_RS13810
   MetaNetX MNXR29076

144. riboflavin transport in via proton symport reversible
   H+ [extracellular space] + Riboflavin [extracellular space] <-> H+ [cytosol] + Riboflavin [cytosol]
   Genes: IS3_RS17085
   MetaNetX MNXR4624

145. salicin transport via PEP:Pyr PTS
   Phosphoenolpyruvate [cytosol] + Salicin [extracellular space] -> Pyruvate [cytosol] + Salicin 6-phosphate [cytosol]
   Genes: IS3_RS13890 and unknown genes
   MetaNetX MNXR55898

146. D sorbitol transport via PEPPyr PTS
   Phosphoenolpyruvate [cytosol] + D-glucitol [extracellular space] -> Pyruvate [cytosol] + D-Sorbitol 6-phosphate [cytosol]
   Genes: unknown genes and IS3_RS13890 and unknown genes
   MetaNetX MNXR4785

147. L-serine reversible transport via proton symport
   H+ [extracellular space] + L-serine [extracellular space] <-> H+ [cytosol] + L-serine [cytosol]
   Genes: IS3_RS08370 or IS3_RS03820
   MetaNetX MNXR104352

148. Siroheme transport via ABC system
   ATP [cytosol] + H2O [cytosol] + Siroheme [extracellular space] -> ADP [cytosol] + H+ [cytosol] + phosphate [cytosol] + Siroheme [cytosol]

149. sulfate transport in via proton symport
   H+ [extracellular space] + sulfate [extracellular space] <-> H+ [cytosol] + sulfate [cytosol]
   MetaNetX MNXR4870

150. spermidine transport via ABC system, EC 3.6.3.31
   ATP [cytosol] + H2O [cytosol] + Spermidine [extracellular space] -> ADP [cytosol] + H+ [cytosol] + phosphate [cytosol] + Spermidine [cytosol]
   Genes: IS3_RS13805 and unknown gene and IS3_RS13795 and IS3_RS13810 and unknown gene and IS3_RS13800 and unknown gene
   MetaNetX MNXR29075

151. succinate transport via proton symport
   H+ [extracellular space] + Succinate [extracellular space] <-> H+ [cytosol] + Succinate [cytosol]
   MetaNetX MNXR4949

152. sucrose transport via PEP:Pyr PTS, EC 2.7.1.69
   Phosphoenolpyruvate [cytosol] + Sucrose [extracellular space] -> Pyruvate [cytosol] + Sucrose 6-phosphate [cytosol]
   Genes: IS3_RS07930 and IS3_RS07930 and unknown gene and IS3_RS13890
   MetaNetX MNXR4963

153. Thymidine Transport in via Proton Symport Reversible
   H+ [extracellular space] + Thymidine [extracellular space] <-> H+ [cytosol] + Thymidine [cytosol]
   Genes: IS3_RS13425
   MetaNetX MNXR5042

154. Thymidine Transport in via Sodium Symport
   Sodium [extracellular space] + Thymidine [extracellular space] -> Sodium [cytosol] + Thymidine [cytosol]
   Genes: IS3_RS11110
   MetaNetX MNXR104819

155. Trimethylamine N-oxide transport via proton symport, reversible
   H+ [extracellular space] + Trimethylamine N-oxide [extracellular space] <-> H+ [cytosol] + Trimethylamine N-oxide [cytosol]

156. Trimethylamine transport via proton symport, reversible
   H+ [extracellular space] + trimethylamine [extracellular space] <-> H+ [cytosol] + trimethylamine [cytosol]

157. trehalose transport via PEP:Pyr PTS, EC 2.7.1.69
   Phosphoenolpyruvate [cytosol] + Trehalose [extracellular space] -> Pyruvate [cytosol] + alpha,alpha-Trehalose 6-phosphate [cytosol]
   Genes: unknown gene and IS3_RS13890 and IS3_RS10410 and IS3_RS10410
   MetaNetX MNXR5126

158. uracil transport in via proton symport
   H+ [extracellular space] + uracil [extracellular space] -> H+ [cytosol] + uracil [cytosol]
   Genes: IS3_RS06310

159. Urea Transport via Facilitate Diffusion
   Urea [extracellular space] <-> Urea [cytosol]
   Genes: IS3_RS15370
   MetaNetX MNXR105156

160. Uridine Transport in via Proton Symport Reversible
   H+ [extracellular space] + Uridine [extracellular space] <-> H+ [cytosol] + Uridine [cytosol]
   Genes: IS3_RS13425
   MetaNetX MNXR5310

161. Uridine Transport in via Sodium Symport
   Sodium [extracellular space] + Uridine [extracellular space] -> Sodium [cytosol] + Uridine [cytosol]
   Genes: IS3_RS11110
   MetaNetX MNXR105167

162. L-valine reversible transport via proton symport
   H+ [extracellular space] + L-valine [extracellular space] <-> H+ [cytosol] + L-valine [cytosol]
   Genes: IS3_RS15070 or IS3_RS05195 or IS3_RS11150
   MetaNetX MNXR5323

163. L-Valine Transport in via Sodium Symport
   Sodium [extracellular space] + L-valine [extracellular space] -> Sodium [cytosol] + L-valine [cytosol]
   Genes: 904775.3.1387_27.peg or 904775.3.292_27.peg
   MetaNetX MNXR105189

164. xanthine transport in via proton symport
   H+ [extracellular space] + Xanthine [extracellular space] -> H+ [cytosol] + Xanthine [cytosol]
   Genes: 904775.3.1306.peg

165. zinc transport via ABC system, EC 3.6.3.5
   ATP [cytosol] + H2O [cytosol] + Zinc [extracellular space] -> ADP [cytosol] + H+ [cytosol] + phosphate [cytosol] + Zinc [cytosol]
   Genes: IS3_RS17450 and IS3_RS17445 and unknown gene
   MetaNetX MNXR5385

166. Major Facilitator (Mfs) Tcdb:2.A.18.6.3
   L-glutamate [extracellular space] + Sodium [extracellular space] -> L-glutamate [cytosol] + Sodium [cytosol]
   Genes: IS3_RS07745

167. Free Diffusion
   formaldehyde [extracellular space] <-> formaldehyde [cytosol]
   MetaNetX MNXR99238

168. Major Facilitator(MFS) TCDB:2.A.1.14.6
   Chloride [extracellular space] <-> Chloride [cytosol]
   MetaNetX MNXR1218

169. Adenosylcobalamin transport via ABC system
   Adenosylcobalamin [extracellular space] + ATP [cytosol] + H2O [cytosol] -> Adenosylcobalamin [cytosol] + ADP [cytosol] + H+ [cytosol] + phosphate [cytosol]
   Genes: 904775.3.1608_55.peg or 904775.3.2373_55.peg
   MetaNetX MNXR79875

170. Release of B12 by SIMPle Diffusion
   Adenosylcobalamin [cytosol] -> Adenosylcobalamin [extracellular space]

171. Cob(1)alamin transport via ABC system, EC 3.6.3.33
   ATP [cytosol] + Cob(I)alamin [extracellular space] + H2O [cytosol] -> ADP [cytosol] + Cob(I)alamin [cytosol] + H+ [cytosol] + phosphate [cytosol]
   MetaNetX MNXR81871

172. Cobalamin secretion
   Cob(I)alamin [cytosol] -> Cob(I)alamin [extracellular space]

173. Copper transport via ABC system, EC 3.6.3.4
   ATP [cytosol] + Cu2+ [extracellular space] + H2O [cytosol] -> ADP [cytosol] + Cu2+ [cytosol] + H+ [cytosol] + phosphate [cytosol]
   Genes: IS3_RS04460
   MetaNetX MNXR19990

174. Copper export via ATPase, EC 3.6.3, 3.6.3.4
   ATP [cytosol] + Cu2+ [cytosol] + H2O [cytosol] -> ADP [cytosol] + Cu2+ [extracellular space] + H+ [cytosol] + phosphate [cytosol]
   Genes: IS3_RS04460
   MetaNetX MNXR19990

175. H+/K+ Gastric/Non-Gastric P-ATPase And ABC ATPase, EC 3.6.3.10, 3.6.3.12
   ATP [cytosol] + H2O [cytosol] + potassium [extracellular space] -> ADP [cytosol] + H+ [extracellular space] + potassium [cytosol] + phosphate [cytosol]
   Genes: (IS3_RS12515 or IS3_RS07275) or (IS3_RS12520 or IS3_RS07280) or (IS3_RS12510 or IS3_RS07270)
   MetaNetX MNXR100657

176. potassium transport via uniport reversible (facilitated diffusion)
   potassium [extracellular space] <-> potassium [cytosol]
   MetaNetX MNXR3189

177. potassium proton antiporter irreversible
   H+ [extracellular space] + potassium [cytosol] -> H+ [cytosol] + potassium [extracellular space]
   Genes: IS3_RS13870

178. ammonium transport out via K+ antiport
   potassium [cytosol] + Ammonium [extracellular space] -> potassium [extracellular space] + Ammonium [cytosol]
   Genes: IS3_RS11785
   MetaNetX MNXR83450

179. magnesium transport via ABC system, EC 3.6.3.2
   ATP [cytosol] + H2O [cytosol] + magnesium [extracellular space] -> ADP [cytosol] + H+ [cytosol] + magnesium [cytosol] + phosphate [cytosol]
   MetaNetX MNXR3513

180. magnesium transport in/out via permease (no H+)
   magnesium [cytosol] <-> magnesium [extracellular space]
   Genes: IS3_RS07755 or IS3_RS07925
   MetaNetX MNXR3516

181. D-ribose transport out via ABC system
   ATP [cytosol] + H2O [cytosol] + D-ribose [cytosol] -> ADP [cytosol] + H+ [cytosol] + phosphate [cytosol] + D-ribose [extracellular space]
   Genes: unknown genes and IS3_RS11330 and unknown gene
   MetaNetX MNXR69860

182. D-ribose transport via ABC system, EC 3.6.3.17
   ATP [cytosol] + H2O [cytosol] + D-ribose [extracellular space] -> ADP [cytosol] + H+ [cytosol] + phosphate [cytosol] + D-ribose [cytosol]
   Genes: unknown genes and IS3_RS11330 and unknown gene) or IS3_RS11325
   MetaNetX MNXR69860

183. thiamine transport via ABC system
   ATP [cytosol] + H2O [cytosol] + Thiamin [extracellular space] -> ADP [cytosol] + H+ [cytosol] + phosphate [cytosol] + Thiamin [cytosol]
   MetaNetX MNXR5051

184. Thiamine export via diffusion
   Thiamin [cytosol] -> Thiamin [extracellular space]